ArabidopsisCoreModel (emilpaulitz/PCM): Valine, leucine and isoleucine biosynthesis,2-Oxocarboxylic acid metabolism,MetaCyc:L-leucine biosynthesis
Organism: an organism or community that the file does not name
4 reactions and 5 genes.

1. 2-Isopropylmalate hydro-lyase, EC 4.2.1.33
   2 H+ + alpha-Isopropylmalate <-> H2O + 2-Isopropylmaleate  (chloroplast)
   Genes: At2g43090 and At4g13430

2. 3-Isopropylmalate hydro-lyase, EC 4.2.1.33
   2 H+ + (2R,3S)-3-Isopropylmalate <-> H2O + 2-Isopropylmaleate  (chloroplast)
   Genes: At2g43090 and At4g13430

3. (2R,3S)-3-isopropylmalate:NAD+ oxidoreductase, EC 1.1.1.85
   H+ + NAD+ + (2R,3S)-3-Isopropylmalate -> NADH + (2S)-2-Isopropyl-3-oxosuccinate  (chloroplast)
   Genes: At1g31180 or At1g80560 or At5g14200

4. 2-Oxo-4-methyl-3-carboxypentanoate decarboxylation, EC 1.1.1.85
   (2S)-2-Isopropyl-3-oxosuccinate -> H+ + CO2 + 4-Methyl-2-oxopentanoate  (chloroplast)
   Genes: At1g31180 or At1g80560 or At5g14200

Genes: At1g31180, At1g80560, At5g14200, At2g43090, At4g13430